Cardiolipin Biosynthesis CL(i-12:0/15:0/i-19:0/a-21:0) (SMP0679875)

Organism: Rattus norvegicus
Category: Metabolite Pathway / Metabolic
Propagated by homology from SMP0232586

Description:
Cardiolipin (CL) is an important component of the inner mitochondrial membrane where it constitutes about 20% of the total lipid composition. It is essential for the optimal function of numerous enzymes that are involved in mitochondrial energy metabolism (Wikipedia). Cardiolipin biosynthesis occurs mainly in the mitochondria, but there also exists an alternative synthesis route for CDP-diacylglycerol that takes place in the endoplasmic reticulum. This second route may supplement this pathway. All membrane-localized enzymes are coloured dark green in the image. First, dihydroxyacetone phosphate (or glycerone phosphate) from glycolysis is used by the cytosolic enzyme glycerol-3-phosphate dehydrogenase [NAD(+)] to synthesize sn-glycerol 3-phosphate. Second, the mitochondrial outer membrane enzyme glycerol-3-phosphate acyltransferase esterifies an acyl-group to the sn-1 position of sn-glycerol 3-phosphate to form 1-acyl-sn-glycerol 3-phosphate (lysophosphatidic acid or LPA). Third, the enzyme 1-acyl-sn-glycerol-3-phosphate acyltransferase converts LPA into phosphatidic acid (PA or 1,2-diacyl-sn-glycerol 3-phosphate) by esterifying an acyl-group to the sn-2 position of the glycerol backbone. PA is then transferred to the inner mitochondrial membrane to continue cardiolipin synthesis. Fourth, magnesium-dependent phosphatidate cytidylyltransferase catalyzes the conversion of PA into CDP-diacylglycerol. Fifth, CDP-diacylglycerol--glycerol-3-phosphate 3-phosphatidyltransferase synthesizes phosphatidylglycerophosphate (PGP). Sixth, phosphatidylglycerophosphatase and protein-tyrosine phosphatase dephosphorylates PGP to form phosphatidylglycerol (PG). Last, cardiolipin synthase catalyzes the synthesis of cardiolipin by transferring a phosphatidyl group from a second CDP-diacylglycerol to PG. It requires a divalent metal cation cofactor.

References:
PMID 15057822, PMID 22673903, PMID 15489334, PMID 15632090